One subsystem of Lactobacillus rossiae DSM 15814 (Tjmoutinho/Lactobacillus), a genome-scale metabolic model of Furfurilactobacillus rossiae DSM 15814: 4 reactions and 3 genes.
The model file names no subsystems; reactions are grouped by the subsystem or pathway that their identifiers have in BiGG, VMH, KEGG or MetaCyc, so a group may be only a fragment of its pathway.

1. Perillyl-alcohol:NAD+ oxidoreductase, EC 1.1.1.144
   NAD + Perillyl alcohol <=> NADH + H+ + Perillaldehyde  (cytosol)
   Genes: 1114972_._3_._peg_._1992

2. trans-2-Methyl-5-isopropylhexa-2,5-dienal dehydrogenase, EC 1.2.1.-
   H2O + NAD + trans-2-Methyl-5-isopropylhexa-2,5-dienal <=> NADH + 2 H+ + trans-2-Methyl-5-isopropylhexa-2,5-dienoic acid  (cytosol)
   Genes: 1114972_._3_._peg_._1967

3. cis-2-Methyl-5-isopropylhexa-2,5-dienal dehydrogenase, EC 1.2.1.-
   H2O + NAD + cis-2-Methyl-5-isopropylhexa-2,5-dienal <=> NADH + 2 H+ + cis-2-Methyl-5-isopropylhexa-2,5-dienoic acid  (cytosol)
   Genes: 1114972_._3_._peg_._1967

4. rxn04238, EC 3.7.1.-
   H2O + 4-Isopropenyl-2-oxy-cyclohexanecarboxyl-CoA <=> H+ + 3-Isopropenylpimelyl-CoA  (cytosol)
   Genes: 1114972_._3_._peg_._1821

Genes: 1114972_._3_._peg_._1992, 1114972_._3_._peg_._1967, 1114972_._3_._peg_._1821

Subsystem: Limonene and pinene degradation